# Glutathione metabolism - Methanococcus maripaludis C7
KEGG pathway mmz00480
Organism: Methanococcus maripaludis C7 (Prokaryotes > Archaea > Methanobacteriota > Methanococcus)
Derived from the reference map by orthology, which does not show that the pathway is active here.
Class: Metabolism > Metabolism of other amino acids

Reactions:
- Putrescine => Spermidine. S-Adenosylmethioninamine + Putrescine <=> 5'-Methylthioadenosine + Spermidine (R01920, EC 2.5.1.16). Catalysed by spermidine synthase: MmarC7_0831.
- Cadaverine => Aminopropylcadaverine. S-Adenosylmethioninamine + Cadaverine <=> 5'-Methylthioadenosine + Aminopropylcadaverine (R08359, EC 2.5.1.16). Catalysed by spermidine synthase: MmarC7_0831.
